# Biosynthesis of nucleotide sugars - Salmonella enterica subsp. enterica serovar Typhimurium var. 5- CFSAN001921
KEGG pathway setc01250
Organism: Salmonella enterica subsp. enterica serovar Typhimurium var. 5- CFSAN001921 (Prokaryotes > Bacteria > Enterobacteria > Salmonella)
The steps and any description are KEGG's general ones. This genome's genes are matched to them by orthology.
Class: Pathway map

## UDP-MurNAc biosynthesis, Fru-6P => UDP-MurNAc (module M00995, complete in this genome)
1) D-Fructose 6-phosphate => D-Glucosamine 6-phosphate. L-Glutamine + D-Fructose 6-phosphate <=> L-Glutamate + D-Glucosamine 6-phosphate (R00768, EC 2.6.1.16). Catalysed by glutamine---fructose-6-phosphate transaminase (isomerizing): CFSAN001921_21120.
2) D-Glucosamine 6-phosphate => alpha-D-Glucosamine 1-phosphate. alpha-D-Glucosamine 1-phosphate <=> D-Glucosamine 6-phosphate (R02060, EC 5.4.2.10). Catalysed by phosphoglucosamine mutase: glmM (CFSAN001921_00540), CFSAN001921_24000.
3) alpha-D-Glucosamine 1-phosphate => N-Acetyl-alpha-D-glucosamine 1-phosphate. Acetyl-CoA + alpha-D-Glucosamine 1-phosphate <=> CoA + N-Acetyl-alpha-D-glucosamine 1-phosphate (R05332, EC 2.3.1.157). Catalysed by bifunctional UDP-N-acetylglucosamine pyrophosphorylase / glucosamine-1-phosphate N-acetyltransferase: glmU (CFSAN001921_21115).
4) N-Acetyl-alpha-D-glucosamine 1-phosphate => UDP-N-acetyl-alpha-D-glucosamine. UTP + N-Acetyl-alpha-D-glucosamine 1-phosphate <=> Diphosphate + UDP-N-acetyl-alpha-D-glucosamine (R00416, EC 2.7.7.23). Catalysed by bifunctional UDP-N-acetylglucosamine pyrophosphorylase / glucosamine-1-phosphate N-acetyltransferase: glmU.
5) UDP-N-acetyl-alpha-D-glucosamine => UDP-N-acetyl-3-(1-carboxyvinyl)-D-glucosamine. Phosphoenolpyruvate + UDP-N-acetyl-alpha-D-glucosamine <=> UDP-N-acetyl-3-(1-carboxyvinyl)-D-glucosamine + Orthophosphate (R00660, EC 2.5.1.7). Catalysed by UDP-N-acetylglucosamine 1-carboxyvinyltransferase: CFSAN001921_00465.
6) UDP-N-acetyl-3-(1-carboxyvinyl)-D-glucosamine => UDP-N-acetylmuramate. UDP-N-acetylmuramate + NAD+ <=> UDP-N-acetyl-3-(1-carboxyvinyl)-D-glucosamine + NADH + H+ (R03191, EC 1.3.1.98). Catalysed by UDP-N-acetylmuramate dehydrogenase: CFSAN001921_19735. Alternatively: UDP-N-acetylmuramate + NADP+ <=> UDP-N-acetyl-3-(1-carboxyvinyl)-D-glucosamine + NADPH + H+ (R03192, EC 1.3.1.98). Catalysed by UDP-N-acetylmuramate dehydrogenase: CFSAN001921_19735.

## ADP-LDmanHep biosynthesis, sedoheptulose-7P => ADP-LDmanHep (module M00064, complete in this genome)
1) Sedoheptulose 7-phosphate <=> D-glycero-beta-D-manno-Heptose 7-phosphate (R05645, EC 5.3.1.28). Catalysed by D-sedoheptulose 7-phosphate isomerase: gmhA (CFSAN001921_15850).
2) D-glycero-beta-D-manno-Heptose 7-phosphate => D-glycero-beta-D-manno-Heptose 1,7-bisphosphate. ATP + D-glycero-beta-D-manno-Heptose 7-phosphate <=> ADP + D-glycero-beta-D-manno-Heptose 1,7-bisphosphate (R05646, EC 2.7.1.167). Catalysed by D-beta-D-heptose 7-phosphate kinase / D-beta-D-heptose 1-phosphate adenosyltransferase: CFSAN001921_01010.
3) D-glycero-beta-D-manno-Heptose 1,7-bisphosphate => D-glycero-beta-D-manno-Heptose 1-phosphate. D-glycero-beta-D-manno-Heptose 1,7-bisphosphate + H2O <=> D-glycero-beta-D-manno-Heptose 1-phosphate + Orthophosphate (R05647, EC 3.1.3.82). Catalysed by D-glycero-D-manno-heptose 1,7-bisphosphate phosphatase: CFSAN001921_16160.
4) D-glycero-beta-D-manno-Heptose 1-phosphate => ADP-D-glycero-beta-D-manno-heptose. ATP + D-glycero-beta-D-manno-Heptose 1-phosphate <=> Diphosphate + ADP-D-glycero-beta-D-manno-heptose (R05644, EC 2.7.7.70). Catalysed by D-beta-D-heptose 7-phosphate kinase / D-beta-D-heptose 1-phosphate adenosyltransferase: CFSAN001921_01010.
5) ADP-D-glycero-beta-D-manno-heptose <=> ADP-L-glycero-beta-D-manno-heptose (R05176, EC 5.1.3.20). Catalysed by ADP-L-glycero-D-manno-heptose 6-epimerase: rfaD (CFSAN001921_21895).

## CDP-Abe biosynthesis, Glc-1P => CDP-Abe (module M01030, complete in this genome)
1) D-Glucose 1-phosphate => CDP-glucose. CTP + D-Glucose 1-phosphate <=> Diphosphate + CDP-glucose (R00956, EC 2.7.7.33). Catalysed by glucose-1-phosphate cytidylyltransferase: CFSAN001921_06320.
2) CDP-glucose => CDP-4-dehydro-6-deoxy-D-glucose. CDP-glucose <=> CDP-4-dehydro-6-deoxy-D-glucose + H2O (R02426, EC 4.2.1.45). Catalysed by CDP-glucose 4,6-dehydratase: CFSAN001921_06325.
3) CDP-4-dehydro-6-deoxy-D-glucose => CDP-4-dehydro-3,6-dideoxy-D-glucose. CDP-4-dehydro-3,6-dideoxy-D-glucose + NAD+ + H2O <=> CDP-4-dehydro-6-deoxy-D-glucose + NADH + H+ (R03391, EC 1.17.1.1). Catalysed by CDP-4-dehydro-6-deoxyglucose reductase, E3: CFSAN001921_06315; CDP-4-dehydro-6-deoxyglucose reductase, E1: CFSAN001921_06330. Alternatively: CDP-4-dehydro-3,6-dideoxy-D-glucose + NADP+ + H2O <=> CDP-4-dehydro-6-deoxy-D-glucose + NADPH + H+ (R03392, EC 1.17.1.1). Catalysed by CDP-4-dehydro-6-deoxyglucose reductase, E3: CFSAN001921_06315; CDP-4-dehydro-6-deoxyglucose reductase, E1: CFSAN001921_06330.
4) CDP-4-dehydro-3,6-dideoxy-D-glucose => CDP-abequose. CDP-4-dehydro-3,6-dideoxy-D-glucose + NADPH + H+ <=> CDP-abequose + NADP+ (R08711, EC 1.1.1.341). Catalysed by CDP-abequose synthase: CFSAN001921_06335.

## CMP-KDO biosynthesis, ribulose-5P => CMP-KDO (module M00063, complete in this genome)
1) D-Ribulose 5-phosphate => D-Arabinose 5-phosphate. D-Arabinose 5-phosphate <=> D-Ribulose 5-phosphate (R01530, EC 5.3.1.13). Catalysed by arabinose-5-phosphate isomerase: CFSAN001921_00425.
2) D-Arabinose 5-phosphate => 3-Deoxy-D-manno-octulosonate 8-phosphate. 3-Deoxy-D-manno-octulosonate 8-phosphate + Orthophosphate <=> Phosphoenolpyruvate + D-Arabinose 5-phosphate + H2O (R03254, EC 2.5.1.55). Catalysed by 2-dehydro-3-deoxyphosphooctonate aldolase (KDO 8-P synthase): CFSAN001921_08225.
3) 3-Deoxy-D-manno-octulosonate 8-phosphate => 3-Deoxy-D-manno-octulosonate. 3-Deoxy-D-manno-octulosonate 8-phosphate + H2O <=> 3-Deoxy-D-manno-octulosonate + Orthophosphate (R03350, EC 3.1.3.45). Catalysed by 3-deoxy-D-manno-octulosonate 8-phosphate phosphatase (KDO 8-P phosphatase): CFSAN001921_00420.
4) 3-Deoxy-D-manno-octulosonate => CMP-3-deoxy-D-manno-octulosonate. CTP + 3-Deoxy-D-manno-octulosonate <=> Diphosphate + CMP-3-deoxy-D-manno-octulosonate (R03351, EC 2.7.7.38). Catalysed by 3-deoxy-manno-octulosonate cytidylyltransferase (CMP-KDO synthetase): CFSAN001921_12265.

## Und-P-alpha-L-Ara4N biosynthesis, UDP-Glc => UDP-L-Ara4FN => Und-P-alpha-L-Ara4N (module M00761, complete in this genome)
1) UDP-glucose => UDP-glucuronate. UDP-glucose + H2O + 2 NAD+ <=> UDP-glucuronate + 2 NADH + 2 H+ (R00286, EC 1.1.1.22). Catalysed by UDPglucose 6-dehydrogenase: CFSAN001921_06385.
2) UDP-glucuronate => UDP-L-Ara4O. UDP-glucuronate + NAD+ <=> UDP-L-Ara4O + CO2 + NADH + H+ (R07658, EC 1.1.1.305). Catalysed by UDP-4-amino-4-deoxy-L-arabinose formyltransferase / UDP-glucuronic acid dehydrogenase (UDP-4-keto-hexauronic acid decarboxylating): CFSAN001921_05300.
3) UDP-L-Ara4O => UDP-L-Ara4N. UDP-L-Ara4O + L-Glutamate <=> UDP-L-Ara4N + 2-Oxoglutarate (R07659, EC 2.6.1.87). Catalysed by UDP-4-amino-4-deoxy-L-arabinose-oxoglutarate aminotransferase: CFSAN001921_05310.
4) UDP-L-Ara4N => UDP-L-Ara4FN. 10-Formyltetrahydrofolate + UDP-L-Ara4N <=> Tetrahydrofolate + UDP-L-Ara4FN (R07660, EC 2.1.2.13). Catalysed by UDP-4-amino-4-deoxy-L-arabinose formyltransferase / UDP-glucuronic acid dehydrogenase (UDP-4-keto-hexauronic acid decarboxylating): CFSAN001921_05300.
5) UDP-L-Ara4FN => Undecaprenyl phosphate alpha-L-Ara4FN. UDP-L-Ara4FN + di-trans,poly-cis-Undecaprenyl phosphate <=> Undecaprenyl phosphate alpha-L-Ara4FN + UDP (R07661, EC 2.4.2.53). Catalysed by undecaprenyl-phosphate 4-deoxy-4-formamido-L-arabinose transferase: CFSAN001921_05305.
6) Undecaprenyl phosphate alpha-L-Ara4FN => Undecaprenyl phosphate alpha-L-Ara4N. Undecaprenyl phosphate alpha-L-Ara4FN + H2O <=> Undecaprenyl phosphate alpha-L-Ara4N + Formate (R07662, EC 3.5.1.-). Catalysed by undecaprenyl phosphate-alpha-L-ara4FN deformylase: CFSAN001921_05295.

## dTDP-L-Rha biosynthesis, Glc-1P => dTDP-L-Rha (module M00793, complete in this genome)
1) D-Glucose 1-phosphate => dTDP-glucose. dTTP + D-Glucose 1-phosphate <=> Diphosphate + dTDP-glucose (R02328, EC 2.7.7.24). Catalysed by glucose-1-phosphate thymidylyltransferase: CFSAN001921_06305.
2) dTDP-glucose => dTDP-4-oxo-6-deoxy-D-glucose. dTDP-glucose <=> dTDP-4-oxo-6-deoxy-D-glucose + H2O (R06513, EC 4.2.1.46). Catalysed by dTDP-glucose 4,6-dehydratase: CFSAN001921_06295, CFSAN001921_20820.
3) dTDP-4-oxo-6-deoxy-D-glucose <=> dTDP-4-dehydro-beta-L-rhamnose (R06514, EC 5.1.3.13). Catalysed by dTDP-4-dehydrorhamnose 3,5-epimerase: CFSAN001921_06310.
4) dTDP-4-dehydro-beta-L-rhamnose => dTDP-L-rhamnose. dTDP-L-rhamnose + NADP+ <=> dTDP-4-dehydro-beta-L-rhamnose + NADPH + H+ (R02777, EC 1.1.1.133). Catalysed by dTDP-4-dehydrorhamnose reductase: CFSAN001921_06300.

## dTDP-D-Fuc4NAc biosynthesis, Glc-1P => dTDP-D-Fuc4NAc (module M01025, complete in this genome)
1) D-Glucose 1-phosphate => dTDP-glucose. Reaction R02328 (CFSAN001921_06305), as in step 1 of module M00793.
2) dTDP-glucose => dTDP-4-oxo-6-deoxy-D-glucose. Reaction R06513 (CFSAN001921_06295, CFSAN001921_20820), as in step 2 of module M00793.
3) dTDP-4-oxo-6-deoxy-D-glucose => dTDP-4-amino-4,6-dideoxy-D-galactose. dTDP-4-amino-4,6-dideoxy-D-galactose + 2-Oxoglutarate <=> dTDP-4-oxo-6-deoxy-D-glucose + L-Glutamate (R04438, EC 2.6.1.59). Catalysed by dTDP-4-amino-4,6-dideoxygalactose transaminase: CFSAN001921_20805.
4) dTDP-4-amino-4,6-dideoxy-D-galactose => dTDP-4-acetamido-4,6-dideoxy-alpha-D-galactose. Acetyl-CoA + dTDP-4-amino-4,6-dideoxy-D-galactose <=> CoA + dTDP-4-acetamido-4,6-dideoxy-alpha-D-galactose (R10142, EC 2.3.1.210). Catalysed by dTDP-4-amino-4,6-dideoxy-D-galactose acyltransferase: CFSAN001921_20810.

## UDP-Glc biosynthesis, Glc => UDP-Glc (module M00549, complete in this genome)
1) alpha-D-Glucose => alpha-D-Glucose 6-phosphate. ATP + alpha-D-Glucose <=> ADP + alpha-D-Glucose 6-phosphate (R01786, EC 2.7.1.2). Catalysed by glucokinase: glk (CFSAN001921_04760).
2) alpha-D-Glucose 6-phosphate => D-Glucose 1-phosphate. D-Glucose 1-phosphate <=> alpha-D-Glucose 6-phosphate (R00959, EC 5.4.2.2). Catalysed by phosphoglucomutase: CFSAN001921_13540.
3) D-Glucose 1-phosphate => UDP-glucose. UTP + D-Glucose 1-phosphate <=> Diphosphate + UDP-glucose (R00289, EC 2.7.7.9). Catalysed by UTP--glucose-1-phosphate uridylyltransferase: CFSAN001921_06290, CFSAN001921_08325.

## GDP-Man biosynthesis, Fru-6P => GDP-Man (module M01000, complete in this genome)
1) D-Fructose 6-phosphate <=> D-Mannose 6-phosphate. D-Mannose 6-phosphate <=> D-Fructose 6-phosphate (R00772, EC 5.3.1.8). Catalysed by mannose-6-phosphate isomerase: CFSAN001921_09805.
2) D-Mannose 6-phosphate <=> D-Mannose 1-phosphate (R01818, EC 5.4.2.8). Catalysed by phosphomannomutase: CFSAN001921_06260, CFSAN001921_06370.
3) D-Mannose 1-phosphate => GDP-mannose. GTP + D-Mannose 1-phosphate <=> Diphosphate + GDP-mannose (R00885, EC 2.7.7.13). Catalysed by mannose-1-phosphate guanylyltransferase: cpsB (CFSAN001921_06255), cpsB (CFSAN001921_06365).

## UDP-Gal biosynthesis, Gal => UDP-Gal (module M00554, complete in this genome)
1) alpha-D-Galactose => alpha-D-Galactose 1-phosphate. ATP + alpha-D-Galactose <=> ADP + alpha-D-Galactose 1-phosphate (R01092, EC 2.7.1.6). Catalysed by galactokinase: CFSAN001921_13155.
2) alpha-D-Galactose 1-phosphate => UDP-alpha-D-galactose. UDP-glucose + alpha-D-Galactose 1-phosphate <=> D-Glucose 1-phosphate + UDP-alpha-D-galactose (R00955, EC 2.7.7.12). Catalysed by UDPglucose--hexose-1-phosphate uridylyltransferase: CFSAN001921_13150.

## GDP-L-Fuc biosynthesis, GDP-Man => GDP-L-Fuc (module M01016, complete in this genome)
1) GDP-mannose => GDP-4-dehydro-6-deoxy-D-mannose. GDP-mannose <=> GDP-4-dehydro-6-deoxy-D-mannose + H2O (R00888, EC 4.2.1.47). Catalysed by GDPmannose 4,6-dehydratase: CFSAN001921_06235.
2) GDP-4-dehydro-6-deoxy-D-mannose => GDP-L-fucose. GDP-L-fucose + NADP+ <=> GDP-4-dehydro-6-deoxy-D-mannose + NADPH + H+ (R05692, EC 1.1.1.271). Catalysed by GDP-L-fucose synthase: CFSAN001921_06240.

## UDP-ManNAcA biosynthesis, UDP-GlcNAc => UDP-ManNAcA (module M01014, complete in this genome)
1) UDP-N-acetyl-alpha-D-glucosamine <=> UDP-N-acetyl-D-mannosamine (R00420, EC 5.1.3.14). Catalysed by UDP-N-acetylglucosamine 2-epimerase (non-hydrolysing): CFSAN001921_20830.
2) UDP-N-acetyl-D-mannosamine => UDP-N-acetyl-D-mannosaminouronate. UDP-N-acetyl-D-mannosamine + 2 NAD+ + H2O <=> UDP-N-acetyl-D-mannosaminouronate + 2 NADH + 2 H+ (R03317, EC 1.1.1.336). Catalysed by UDP-N-acetyl-D-mannosaminuronic acid dehydrogenase: wecC (CFSAN001921_20825).

## UDP-Galf biosynthesis, UDP-Glc => UDP-Galf (module M01004, complete in this genome)
1) UDP-glucose <=> UDP-alpha-D-galactose (R00291, EC 5.1.3.2). Catalysed by UDP-glucose 4-epimerase: CFSAN001921_13145.
2) UDP-alpha-D-galactose <=> UDP-alpha-D-galactofuranose (R00505, EC 5.4.99.9). Catalysed by UDP-galactopyranose mutase: CFSAN001921_13430.

## GDP-DDmanHep biosynthesis, sedoheptulose-7P => GDP-DDmanHep (module M01028, partly present)
1) Sedoheptulose 7-phosphate <=> D-glycero-alpha-D-manno-Heptose 7-phosphate (R09769, EC 5.3.1.28). Catalysed by D-sedoheptulose 7-phosphate isomerase: gmhA.
2) D-glycero-alpha-D-manno-Heptose 7-phosphate => D-glycero-alpha-D-manno-Heptose 1,7-bisphosphate. Reaction R09770. No gene is listed for this step.
3) D-glycero-alpha-D-manno-Heptose 1,7-bisphosphate => D-glycero-alpha-D-manno-Heptose 1-phosphate. D-glycero-alpha-D-manno-Heptose 1,7-bisphosphate + H2O <=> D-glycero-alpha-D-manno-Heptose 1-phosphate + Orthophosphate (R09771, EC 3.1.3.83). Catalysed by D-glycero-D-manno-heptose 1,7-bisphosphate phosphatase: CFSAN001921_16160.
4) D-glycero-alpha-D-manno-Heptose 1-phosphate => GDP-D-glycero-alpha-D-manno-heptose. Reaction R09772. No gene is listed for this step.

## Further reactions
1,6-Anhydro-N-acetyl-beta-muramate => N-Acetylmuramic acid 6-phosphate. ATP + 1,6-Anhydro-N-acetyl-beta-muramate + H2O <=> ADP + N-Acetylmuramic acid 6-phosphate (R12755, EC 2.7.1.170). Catalysed by anhydro-N-acetylmuramic acid kinase: anmK (CFSAN001921_09910).
N-Acetyl-D-glucosamine => N-Acetyl-D-glucosamine 6-phosphate. ATP + N-Acetyl-D-glucosamine <=> ADP + N-Acetyl-D-glucosamine 6-phosphate (R01201, EC 2.7.1.59). Catalysed by N-acetylglucosamine kinase: CFSAN001921_11075.
D-Glucose 1-phosphate => ADP-glucose. ATP + D-Glucose 1-phosphate <=> Diphosphate + ADP-glucose (R00948, EC 2.7.7.27). Catalysed by glucose-1-phosphate adenylyltransferase: glgC (CFSAN001921_22765).
alpha-D-Glucose 6-phosphate <=> D-Fructose 6-phosphate (R13199, EC 5.3.1.9). Catalysed by glucose-6-phosphate isomerase: pgi (CFSAN001921_19310).
UDP-L-arabinose <=> UDP-L-arabinofuranose (R09009, EC 5.4.99.9). Catalysed by UDP-galactopyranose mutase: CFSAN001921_13430.
D-Fructose => D-Fructose 6-phosphate. ATP + D-Fructose <=> ADP + D-Fructose 6-phosphate (R00760, EC 2.7.1.4). Catalysed by fructokinase: CFSAN001921_15075.

## Modules complete in this genome
CMP-KDO biosynthesis, ribulose-5P => CMP-KDO (M00063)
ADP-LDmanHep biosynthesis, sedoheptulose-7P => ADP-LDmanHep (M00064)
UDP-Glc biosynthesis, Glc => UDP-Glc (M00549)
Und-P-alpha-L-Ara4N biosynthesis, UDP-Glc => UDP-L-Ara4FN => Und-P-alpha-L-Ara4N (M00761)
UDP-Gal biosynthesis, Gal => UDP-Gal (M00554)
dTDP-L-Rha biosynthesis, Glc-1P => dTDP-L-Rha (M00793)
UDP-GlcNAc biosynthesis, prokaryotes, Fru-6P => UDP-GlcNAc (M00909)
UDP-MurNAc biosynthesis, Fru-6P => UDP-MurNAc (M00995)
GDP-L-Fuc biosynthesis, GDP-Man => GDP-L-Fuc (M01016)
CDP-Abe biosynthesis, Glc-1P => CDP-Abe (M01030)
UDP-ManNAcA biosynthesis, UDP-GlcNAc => UDP-ManNAcA (M01014)
UDP-Galf biosynthesis, UDP-Glc => UDP-Galf (M01004)
dTDP-D-Fuc4NAc biosynthesis, Glc-1P => dTDP-D-Fuc4NAc (M01025)
GDP-Man biosynthesis, Fru-6P => GDP-Man (M01000)
